AGORA 1.03 Mobiluncus curtisii ATCC 43063: NAD metabolism
Organism: Mobiluncus curtisii ATCC 43063
19 reactions and 17 genes.

- L-aspartate(1-) + Water + O2 → Hydrogen peroxide + Ammonium + Oxaloacetate in the cytosol. L-aspartate oxidase (EC 1.4.3.16, 1.4.3.2), encoded by g.2215.peg.1016.
- L-aspartate(1-) + Fumarate → proton + Iminoaspartate + Succinate in the cytosol. L-aspartate oxidase (EC 1.5.99), no gene assigned.
- Dihydroxyacetone phosphate + Iminoaspartate → 2 Water + hydrogenphosphate + quinolinate(2-) in the cytosol. quinolinate synthase (EC 2.5.1.72), encoded by 548479.6.peg.507.
- 2 proton + 5-Phospho-alpha-D-ribose 1-diphosphate + quinolinate(2-) → carbon dioxide + Nicotinate D-ribonucleotide + Diphosphate in the cytosol. Nicotinate-Nucleotide Diphosphorylase (Carboxylating) (EC 2.4.2.19), encoded by 548479.6.peg.505.
- ATP + proton + Nicotinate D-ribonucleotide → Deamino-NAD+ + Diphosphate in the cytosol. Nicotinate-Nucleotide Adenylyltransferase (EC 2.7.7.1, 2.7.7.18), encoded by 548479.6.peg.1300.
- ATP + Deamino-NAD+ + Ammonium → AMP + proton + Nicotinamide adenine dinucleotide + Diphosphate in the cytosol. NAD synthase (nh3) (EC 6.3.1.5, 6.3.5.1), encoded by 548479.6.peg.870.
- ATP + Deamino-NAD+ + L-glutamine + Water → AMP + L-glutamate(1-) + proton + Nicotinamide adenine dinucleotide + Diphosphate in the cytosol. NAD Synthase (Glutamine-Hydrolysing) (EC 6.3.5.1), encoded by g.2215.peg.1594.
- 5,6-Dimethylbenzimidazole + Nicotinate D-ribonucleotide → N1-(5-Phospho-alpha-D-ribosyl)-5,6-dimethylbenzimidazole + proton + Nicotinate in the cytosol. Nicotinate-nucleotide dimethylbenzimidazole phosphoribosyltransferase (EC 2.4.2.21), encoded by unknown gene.
- proton + Nicotinate + 5-Phospho-alpha-D-ribose 1-diphosphate → Nicotinate D-ribonucleotide + Diphosphate in the cytosol. NAPRTase (EC 2.4.2.11), encoded by g.2215.peg.1116.
- L-aspartate(1-) + O2 → Hydrogen peroxide + proton + Iminoaspartate in the cytosol. L-aspartate oxidase (EC 1.4.3.16), encoded by g.2215.peg.1016.
- L-aspartate(1-) + FMN → Reduced FMN + proton + Iminoaspartate in the cytosol. L-aspartate oxidase, encoded by 548479.6.peg.506.
- ATP + Nicotinamide adenine dinucleotide → ADP + proton + Nicotinamide adenine dinucleotide phosphate in the cytosol. NAD Kinase (EC 2.7.1.23), encoded by g.2215.peg.578.
- dTTP + Nicotinamide adenine dinucleotide → dTDP + proton + Nicotinamide adenine dinucleotide phosphate in the cytosol. NAD kinase (dTTP) (EC 2.7.1.23), encoded by g.2215.peg.578.
- Water + Nicotinamide adenine dinucleotide → ADPribose + proton + Nicotinamide in the cytosol. NAD Nucleosidase (EC 3.2.2.5, 3.2.2.6, 3.5.1.-), no gene assigned.
- Water + Nicotinamide → Nicotinate + Ammonium in the cytosol. nicotinamidase (EC 3.5.1.19), encoded by g.2215.peg.1801.
- ATP + proton + NMN → Nicotinamide adenine dinucleotide + Diphosphate in the cytosol. nicotinamide-nucleotide adenylyltransferase (EC 2.7.7.1, 2.7.7.18), encoded by g.2215.peg.662.
- ADP + proton + NMN → ATP + N-Ribosylnicotinamide in the cytosol. NMN phosphatase, encoded by g.2215.peg.680.
- Nicotinamide adenine dinucleotide + Nicotinamide adenine dinucleotide phosphate - reduced ⇌ Nicotinamide adenine dinucleotide - reduced + Nicotinamide adenine dinucleotide phosphate in the cytosol. NAD(P) transhydrogenase (B-specific), encoded by (g.2215.peg.1635 or g.2215.peg.675 or g.2215.peg.754) or (g.2215.peg.972 or g.2215.peg.1460).
- 2 proton [extracellular space] + Nicotinamide adenine dinucleotide - reduced [cytosol] + Nicotinamide adenine dinucleotide phosphate [cytosol] → 2 proton [cytosol] + Nicotinamide adenine dinucleotide [cytosol] + Nicotinamide adenine dinucleotide phosphate - reduced [cytosol]. NAD(P) transhydrogenase (EC 1.6.1.1), encoded by (g.2215.peg.754 or g.2215.peg.675 or g.2215.peg.1635) and (g.2215.peg.1460 or g.2215.peg.972).

Genes: g.2215.peg.1016, 548479.6.peg.506, g.2215.peg.578, 548479.6.peg.870, g.2215.peg.1594, g.2215.peg.1116, g.2215.peg.662, g.2215.peg.680, g.2215.peg.1801, 548479.6.peg.1300, 548479.6.peg.505, 548479.6.peg.507, g.2215.peg.1635, g.2215.peg.675, g.2215.peg.754, g.2215.peg.972, g.2215.peg.1460